N-glycan degradation in Escherichia coli KTE214
Subsystem of AGORA2 Escherichia coli KTE214, a genome-scale metabolic model of Escherichia coli KTE214, version 2.01. It holds 7 reactions and 8 genes.

1. CMP-N-acetylneuraminate:alpha-N-acetylneuraminyl-2,3-beta-D-galactoside alpha-2,8-N-acetylneuraminyltransferase (ANANBGANANT)
   CMP-N-acetyl-beta-neuraminate(2-) + alpha-N-acetylneuraminosyl-(2->3)-beta-D-galactosyl-(1->4)-beta-D-glucosylceramide(1-) <-> CMP + GD3 + proton  (cytosol)
   Genes: A173_RS17710 or WP_000347211.1

2. CMP-N-acetylneuraminate:alpha-N-acetylneuraminyl-2,3-beta-D-galactoside alpha-2,8-N-acetylneuraminyltransferase (ANANGAANT)
   alpha-N-Acetylneuraminyl-2,3-beta-D-galactosyl-R + CMP-N-acetyl-beta-neuraminate(2-) <-> alpha-N-Acetylneuraminyl-2,8-alpha-N-acetylneuraminyl-2,3-beta-D- galactosyl-R + CMP + proton  (cytosol)
   Genes: WP_000347211.1 or A173_RS17710

3. Acylneuraminyl hydrolase (ANH)
   N-acetylneuraminate + GT1b <-> GQ1 + Water  (cytosol)
   Genes: WP_000871498.1

4. Acylneuraminyl hydrolase (ANMNLH)
   N-acetylneuraminate + D-galactosyl-N-acylsphingosine + proton <-> N-Acetylneuraminyl-Galactosylceramide + Water  (cytosol)
   Genes: WP_000871498.1

5. beta-L-galactose-1-phosphate phosphohydrolase (BGALPPH)
   D-galactopyranose 1-phosphate + Water <-> L-Galactose + hydrogenphosphate  (cytosol)
   Genes: WP_001298457.1

6. D-Galactosyl-N-acetyl-D-galactosaminyl-(N-acetylneuraminyl)-D- galactosyl-D-glucosylceramide galactohydrolase (GAGDGGCGH)
   ganglioside GM1 + Water <-> N-Acetyl-D-galactosaminyl-1,4-beta-N-acetylneuraminyl-2,3-alpha-D- galactosyl-1,4-beta-D-glucosylceramide + D-Galactose  (cytosol)
   Genes: WP_000177874.1 or A173_RS18010

7. UDP-alpha-D-galactose:D-galactosyl-(1->4)-beta-D-glucosyl-R 3-beta-galactosyltransferase (GALGGT)
   D-Galactosyl-1,4-beta-D-glucosyl-R + UDP-D-galactose(2-) <-> D-Galactosyl-1,3-beta-D-galactosyl-1,4-beta-D-glucosyl-R + proton + UDP  (cytosol)
   Genes: WP_000139678.1 or A173_RS19030